One subsystem of blankName (saracardoso/Metabolic_Models), a genome-scale metabolic model of Homo sapiens: 25 reactions and 19 genes.

1. MAR00010, EC 3.1.1.23
   1-acylglycerol-VLDL pool + H2O → glycerol + fatty acid-VLDL pool  (cytosol)
   Genes: MGLL or ABHD12 or ABHD6

2. MAR00011
   0.5 fatty acid-chylomicron pool + 0.5 fatty acid-VLDL pool → fatty acid-uptake pool  (extracellular) Closed in the default model.

3. MAR00012
   fatty acid-uptake pool → 0.0001 (10Z)-heptadecenoic acid + 0.0001 (11Z,14Z)-eicosadienoic acid + 0.0001 (11Z,14Z,17Z)-eicosatrienoic acid + 0.0001 (13Z)-eicosenoic acid + 0.0001 (13Z)-octadecenoic acid + 0.0001 (13Z,16Z)-docosadienoic acid + 0.0001 (4Z,7Z,10Z,13Z,16Z)-DPA + 0.0001 (6Z,9Z)-octadecadienoic acid + 0.0001 (6Z,9Z,12Z,15Z,18Z)-TPA + 0.0001 (6Z,9Z,12Z,15Z,18Z,21Z)-THA + 0.0001 (7Z)-octadecenoic acid + 0.0001 (7Z)-tetradecenoic acid + 0.0001 (9E)-tetradecenoic acid + 0.0001 (9Z,12Z,15Z,18Z)-TTA + 0.0001 (9Z,12Z,15Z,18Z,21Z)-TPA + 0.0001 10,13,16,19-docosatetraenoic acid + 0.0001 10,13,16-docosatriynoic acid + 0.0001 12,15,18,21-tetracosatetraenoic acid + 0.0001 13,16,19-docosatrienoic acid + 0.0001 7-palmitoleic acid + 0.0001 8,11-eicosadienoic acid + 0.0001 9-eicosenoic acid + 0.0001 9-heptadecylenic acid + 0.0001 adrenic acid + 0.0082 arachidonate + 0.0001 behenic acid + 0.0001 cerotic acid + 0.0001 cis-cetoleic acid + 0.0001 cis-erucic acid + 0.0001 cis-gondoic acid + 0.0001 cis-vaccenic acid + 0.0041 DHA + 0.002 dihomo-gamma-linolenate + 0.0001 DPA + 0.0001 eicosanoate + 0.0001 elaidate + 0.001 EPA + 0.0001 gamma-linolenate + 0.0001 henicosanoic acid + 0.0001 lauric acid + 0.0001 lignocerate + 0.1535 linoleate + 0.0092 linolenate + 0.0001 margaric acid + 0.0001 mead acid + 0.0338 myristic acid + 0.0001 nervonic acid + 0.0001 nonadecylic acid + 0.3837 oleate + 0.0001 omega-3-arachidonic acid + 0.3015 palmitate + 0.0522 palmitolate + 0.0001 pentadecylic acid + 0.0001 physeteric acid + 0.046 stearate + 0.0001 stearidonic acid + 0.0001 tricosanoic acid + 0.0001 tridecylic acid + 0.0001 ximenic acid  (extracellular) Closed in the default model.

4. MAR00013, EC 3.1.1.34
   HDL → 20 cholesterol + 160 cholesterol-ester pool + HDL remnant  (extracellular)
   Genes: LPL Closed in the default model.

5. MAR00014, EC 3.1.1.34
   LDL → 680 cholesterol + 1515 cholesterol-ester pool + LDL remnant  (extracellular)
   Genes: LPL Closed in the default model.

6. MAR00477
   2 bile-PC pool + PC-LD pool + PE-LD pool → phospholipids extracellular pool  (extracellular) Closed in the default model.

7. MAR01185
   4(R)-hydroxy-dodec-(6Z)-enoate + CoA → (2E)-dodecenoyl-CoA + H+ + O2  (mitochondria)

8. MAR01227
   4(S)-hydroxy-dodec-(6Z)-enoate + CoA → (2E)-dodecenoyl-CoA + H+ + O2  (mitochondria)

9. MAR05233
   HDL remnant → 2 apoA1 + 30 H+ + 90 PC-LD pool + 25 PE-LD pool + 30 PS-LD pool + 75 SM pool  (lysosome) Closed in the default model.

10. MAR05234
   2 apoA1 + 20 cholesterol + 160 cholesterol-ester pool + 30 H+ + 90 PC-LD pool + 25 PE-LD pool + 30 PS-LD pool + 75 SM pool → HDL  (endoplasmic reticulum)

11. MAR05238
   LDL remnant → 25 2-lysolecithin pool + apoB100 + 110 CDP-diacylglycerol-LD-PI pool + 220 H+ + 425 PC-LD pool + 30 PE-LD pool + 160 SM pool  (lysosome)

12. MAR05239
   25 2-lysolecithin pool + apoB100 + 110 CDP-diacylglycerol-LD-PI pool + 680 cholesterol + 1515 cholesterol-ester pool + 220 H+ + 425 PC-LD pool + 30 PE-LD pool + 160 SM pool → LDL  (endoplasmic reticulum) Closed in the default model.

13. MAR05243
   VLDL remnant → 165 2-lysolecithin pool + apoB100 + 7 apoE + 500 cholesterol + 1645 cholesterol-ester pool + H+ + 2165 PC-LD pool + 185 PE-LD pool + PI pool + 755 SM pool  (lysosome)

14. cholesterol-ester pool formation and breakdown
   cholesterol-ester pool ⇌ 0.0004 cholesterol-ester-10,13,16,19-docosa + 0.0004 cholesterol-ester-10,13,16-docosa + 0.0004 cholesterol-ester-10-hepta + 0.0004 cholesterol-ester-11,14,17-eico + 0.0004 cholesterol-ester-11,14-eicosa + 0.0004 cholesterol-ester-11-docose + 0.0004 cholesterol-ester-11-eico + 0.0004 cholesterol-ester-12,15,18,21-tetracosa + 0.0004 cholesterol-ester-13,16,19-doco + 0.0004 cholesterol-ester-13,16-docosa + 0.0004 cholesterol-ester-13-docose + 0.0004 cholesterol-ester-13-eicose + 0.0004 cholesterol-ester-13-octade + 0.0004 cholesterol-ester-15-tetra + 0.0278 cholesterol-ester-4,7,10,13,16,19-doco + 0.0038 cholesterol-ester-4,7,10,13,16-docosa + 0.0116 cholesterol-ester-5,8,11,14,17-eico + 0.0004 cholesterol-ester-5,8,11-eico + 0.0004 cholesterol-ester-5-tetra + 0.0004 cholesterol-ester-6,9,12,15,18,21-tetra + 0.0004 cholesterol-ester-6,9,12,15,18-tetraco + 0.0025 cholesterol-ester-6,9,12,15-octa + 0.0004 cholesterol-ester-6,9-octa + 0.0059 cholesterol-ester-7,10,13,16,19-docosa + 0.0014 cholesterol-ester-7,10,13,16-docosa + 0.0004 cholesterol-ester-7-hexa + 0.0004 cholesterol-ester-7-octade + 0.0004 cholesterol-ester-7-tetrade + 0.0115 cholesterol-ester-8,11,14,17-eico + 0.0004 cholesterol-ester-8,11-eico + 0.0004 cholesterol-ester-9,12,15,18,21-tetra + 0.0004 cholesterol-ester-9,12,15,18-tetraco + 0.0004 cholesterol-ester-9-eicose + 0.0004 cholesterol-ester-9-heptade + 0.0004 cholesterol-ester-9-octa + 0.0004 cholesterol-ester-9-tetrade + 0.1083 cholesterol-ester-arach + 0.025 cholesterol-ester-cis-vac + 0.0215 cholesterol-ester-dihomo-gamma + 0.0004 cholesterol-ester-docosa + 0.0004 cholesterol-ester-eico + 0.0029 cholesterol-ester-gamma-lin + 0.0004 cholesterol-ester-heneico + 0.0004 cholesterol-ester-hepta + 0.0004 cholesterol-ester-hexacosa + 0.0004 cholesterol-ester-hexecose + 0.0004 cholesterol-ester-laur + 0.1915 cholesterol-ester-lin + 0.0084 cholesterol-ester-linolen + 0.0133 cholesterol-ester-myrist + 0.0004 cholesterol-ester-nanode + 0.1545 cholesterol-ester-ol + 0.222 cholesterol-ester-palm + 0.0219 cholesterol-ester-palmn + 0.0004 cholesterol-ester-penta + 0.1498 cholesterol-ester-stea + 0.0004 cholesterol-ester-tetraco + 0.0004 cholesterol-ester-trico + 0.0004 cholesterol-ester-tridec  (lysosome)

15. MAR05244
   165 2-lysolecithin pool + apoB100 + 7 apoE + 500 cholesterol + 1645 cholesterol-ester pool + H+ + 2165 PC-LD pool + 185 PE-LD pool + PI pool + 755 SM pool + 10385 TAG-VLDL pool → VLDL  (endoplasmic reticulum) Closed in the default model.

16. MAR05247
   chylomicron remnant → 2-lysolecithin pool + apoB48 + apoE + 2 cholesterol + 3 cholesterol-ester pool + 2 H+ + PC-LD pool + PE-LD pool + PI pool + PS-LD pool + SM pool + 90 TAG-chylomicron pool  (lysosome)

17. MAR09022
   TAG-extraction → 0.5 TAG-chylomicron pool + 0.5 TAG-VLDL pool  (extracellular)

18. 1-acylglycerol-3-phosphate pool formation and breakdown
   1-acylglycerol-3P pool ⇌ 0.0004 1-acylglycerol-3P-10,13,16,19-doco + 0.0004 1-acylglycerol-3P-10,13,16-docosa + 0.0004 1-acylglycerol-3P-10-heptade + 0.0004 1-acylglycerol-3P-11,14,17-eico + 0.0004 1-acylglycerol-3P-11,14-eicosa + 0.0004 1-acylglycerol-3P-11-docose + 0.0004 1-acylglycerol-3P-11-eico + 0.0004 1-acylglycerol-3P-12,15,18,21-tetra + 0.0004 1-acylglycerol-3P-13,16,19-doco + 0.0004 1-acylglycerol-3P-13,16-docosa + 0.0004 1-acylglycerol-3P-13-docose + 0.0004 1-acylglycerol-3P-13-eicose + 0.0004 1-acylglycerol-3P-13-octade + 0.0004 1-acylglycerol-3P-15-tetra + 0.0278 1-acylglycerol-3P-4,7,10,13,16,19-doco + 0.0038 1-acylglycerol-3P-4,7,10,13,16-docosa + 0.0116 1-acylglycerol-3P-5,8,11,14,17-eico + 0.0004 1-acylglycerol-3P-5,8,11-eico + 0.0004 1-acylglycerol-3P-5-tetrade + 0.0004 1-acylglycerol-3P-6,9,12,15,18,21-tetra + 0.0004 1-acylglycerol-3P-6,9,12,15,18-tetraco + 0.0025 1-acylglycerol-3P-6,9,12,15-octa + 0.0004 1-acylglycerol-3P-6,9-octa + 0.0059 1-acylglycerol-3P-7,10,13,16,19-docosa + 0.0014 1-acylglycerol-3P-7,10,13,16-docosa + 0.0004 1-acylglycerol-3P-7-hexade + 0.0004 1-acylglycerol-3P-7-octade + 0.0004 1-acylglycerol-3P-7-tetrade + 0.0115 1-acylglycerol-3P-8,11,14,17-eico + 0.0004 1-acylglycerol-3P-8,11-eico + 0.0004 1-acylglycerol-3P-9,12,15,18,21-tetra + 0.0004 1-acylglycerol-3P-9,12,15,18-tetraco + 0.0004 1-acylglycerol-3P-9-eicose + 0.0004 1-acylglycerol-3P-9-heptade + 0.0004 1-acylglycerol-3P-9-octade + 0.0004 1-acylglycerol-3P-9-tetrade + 0.1083 1-acylglycerol-3P-arach + 0.025 1-acylglycerol-3P-cis-vac + 0.0215 1-acylglycerol-3P-dihomo-gamma + 0.0004 1-acylglycerol-3P-docosa + 0.0004 1-acylglycerol-3P-eico + 0.0029 1-acylglycerol-3P-gamma-lin + 0.0004 1-acylglycerol-3P-heneico + 0.0004 1-acylglycerol-3P-heptade + 0.0004 1-acylglycerol-3P-hexacosa + 0.0004 1-acylglycerol-3P-hexecose + 0.0004 1-acylglycerol-3P-laur + 0.1915 1-acylglycerol-3P-lin + 0.0084 1-acylglycerol-3P-linolen + 0.0133 1-acylglycerol-3P-myrist + 0.0004 1-acylglycerol-3P-nanode + 0.1545 1-acylglycerol-3P-ol + 0.222 1-acylglycerol-3P-palm + 0.0219 1-acylglycerol-3P-palmn + 0.0004 1-acylglycerol-3P-pentade + 0.1498 1-acylglycerol-3P-stea + 0.0004 1-acylglycerol-3P-tetraco + 0.0004 1-acylglycerol-3P-trico + 0.0004 1-acylglycerol-3P-tridec  (cytosol)

19. MAR00561
   0.0001 1-acylglycerol-3P-10,13,16,19-doco + 0.0001 1-acylglycerol-3P-10,13,16-docosa + 0.0001 1-acylglycerol-3P-10-heptade + 0.0001 1-acylglycerol-3P-11,14,17-eico + 0.0001 1-acylglycerol-3P-11,14-eicosa + 0.0001 1-acylglycerol-3P-11-docose + 0.0001 1-acylglycerol-3P-11-eico + 0.0001 1-acylglycerol-3P-12,15,18,21-tetra + 0.0001 1-acylglycerol-3P-13,16,19-doco + 0.0001 1-acylglycerol-3P-13,16-docosa + 0.0001 1-acylglycerol-3P-13-docose + 0.0001 1-acylglycerol-3P-13-eicose + 0.0001 1-acylglycerol-3P-13-octade + 0.0001 1-acylglycerol-3P-15-tetra + 0.0081 1-acylglycerol-3P-4,7,10,13,16,19-doco + 0.0016 1-acylglycerol-3P-4,7,10,13,16-docosa + 0.0003 1-acylglycerol-3P-5,8,11,14,17-eico + 0.0001 1-acylglycerol-3P-5,8,11-eico + 0.0001 1-acylglycerol-3P-5-tetrade + 0.0001 1-acylglycerol-3P-6,9,12,15,18,21-tetra + 0.0001 1-acylglycerol-3P-6,9,12,15,18-tetraco + 0.0025 1-acylglycerol-3P-6,9,12,15-octa + 0.0001 1-acylglycerol-3P-6,9-octa + 0.0018 1-acylglycerol-3P-7,10,13,16,19-docosa + 0.0032 1-acylglycerol-3P-7,10,13,16-docosa + 0.0229 1-acylglycerol-3P-7-hexade + 0.0001 1-acylglycerol-3P-7-octade + 0.0001 1-acylglycerol-3P-7-tetrade + 0.0001 1-acylglycerol-3P-8,11,14,17-eico + 0.0001 1-acylglycerol-3P-8,11-eico + 0.0001 1-acylglycerol-3P-9,12,15,18,21-tetra + 0.0001 1-acylglycerol-3P-9,12,15,18-tetraco + 0.0001 1-acylglycerol-3P-9-eicose + 0.0001 1-acylglycerol-3P-9-heptade + 0.0001 1-acylglycerol-3P-9-octade + 0.0001 1-acylglycerol-3P-9-tetrade + 0.0521 1-acylglycerol-3P-arach + 0.0217 1-acylglycerol-3P-cis-vac + 0.0023 1-acylglycerol-3P-dihomo-gamma + 0.0001 1-acylglycerol-3P-docosa + 0.0001 1-acylglycerol-3P-eico + 0.003 1-acylglycerol-3P-gamma-lin + 0.0001 1-acylglycerol-3P-heneico + 0.0001 1-acylglycerol-3P-heptade + 0.0001 1-acylglycerol-3P-hexacosa + 0.0001 1-acylglycerol-3P-hexecose + 0.0001 1-acylglycerol-3P-laur + 0.281 1-acylglycerol-3P-lin + 0.0119 1-acylglycerol-3P-linolen + 0.0024 1-acylglycerol-3P-myrist + 0.0001 1-acylglycerol-3P-nanode + 0.4226 1-acylglycerol-3P-ol + 0.12 1-acylglycerol-3P-palm + 0.0001 1-acylglycerol-3P-palmn + 0.0001 1-acylglycerol-3P-pentade + 0.0384 1-acylglycerol-3P-stea + 0.0001 1-acylglycerol-3P-tetraco + 0.0001 1-acylglycerol-3P-trico + 0.0001 1-acylglycerol-3P-tridec → 1-acylglycerol-3P-bile-PC pool  (cytosol)
   Evidence: PMID 3111757

20. acyl-CoA pool formation and breakdown
   acyl-CoA pool → 0.0004 (10Z)-heptadecenoyl-CoA + 0.0004 (11Z)-docosenoyl-CoA + 0.0004 (11Z)-eicosenoyl-CoA + 0.0004 (11Z,14Z)-eicosadienoyl-CoA + 0.0004 (11Z,14Z,17Z)-eicosatrienoyl-CoA + 0.0004 (13Z)-docosenoyl-CoA + 0.0004 (13Z)-eicosenoyl-CoA + 0.0004 (13Z)-octadecenoyl-CoA + 0.0004 (13Z,16Z)-docosadienoyl-CoA + 0.0004 (15Z)-tetracosenoyl-CoA + 0.0038 (4Z,7Z,10Z,13Z,16Z)-docosapentaenoyl-CoA + 0.0278 (4Z,7Z,10Z,13Z,16Z,19Z)-docosahexaenoyl-CoA + 0.0004 (5Z,8Z,11Z)-eicosatrienoyl-CoA + 0.0116 (5Z,8Z,11Z,14Z,17Z)-eicosapentaenoyl-CoA + 0.0004 (6Z,9Z)-octadecadienoyl-CoA + 0.0025 (6Z,9Z,12Z,15Z)-octadecatetraenoyl-CoA + 0.0004 (6Z,9Z,12Z,15Z,18Z)-tetracosapentaenoyl-CoA + 0.0004 (6Z,9Z,12Z,15Z,18Z,21Z)-tetracosahexaenoyl-CoA + 0.0004 (7Z)-octadecenoyl-CoA + 0.0004 (7Z)-tetradecenoyl-CoA + 0.0014 (7Z,10Z,13Z,16Z)-docosatetraenoyl-CoA + 0.0059 (7Z,10Z,13Z,16Z,19Z)-docosapentaenoyl-CoA + 0.0004 (8Z,11Z)-eicosadienoyl-CoA + 0.0115 (8Z,11Z,14Z,17Z)-eicosatetraenoyl-CoA + 0.0004 (9E)-octadecenoyl-CoA + 0.0004 (9E)-tetradecenoyl-CoA + 0.0004 (9Z,12Z,15Z,18Z)-tetracosatetraenoyl-CoA + 0.0004 (9Z,12Z,15Z,18Z,21Z)-tetracosapentaenoyl-CoA + 0.0004 10,13,16,19-docosatetraenoyl-CoA + 0.0004 10,13,16-docosatrienoyl-CoA + 0.0004 12,15,18,21-tetracosatetraenoyl-CoA + 0.0004 13,16,19-docosatrienoyl-CoA + 0.0004 5-tetradecenoyl-CoA + 0.0004 7-hexadecenoyl-CoA + 0.0004 9-eicosenoyl-CoA + 0.0004 9-heptadecenoyl-CoA + 0.1083 arachidonyl-CoA + 0.025 cis-vaccenoyl-CoA + 0.0215 dihomo-gamma-linolenoyl-CoA + 0.0004 docosanoyl-CoA + 0.0004 eicosanoyl-CoA + 0.0029 gamma-linolenoyl-CoA + 0.0004 heneicosanoyl-CoA + 0.0004 heptadecanoyl-CoA + 0.0004 hexacosanoyl-CoA + 0.0004 hexacosenoyl-CoA + 0.0004 lauroyl-CoA + 0.0084 linolenoyl-CoA + 0.1915 linoleoyl-CoA + 0.0133 myristoyl-CoA + 0.0004 nonadecanoyl-CoA + 0.1545 oleoyl-CoA + 0.0219 palmitoleoyl-CoA + 0.222 palmitoyl-CoA + 0.0004 pentadecanoyl-CoA + 0.1498 stearoyl-CoA + 0.0004 tetracosanoyl-CoA + 0.0004 tricosanoyl-CoA + 0.0004 tridecanoyl-CoA  (cytosol) Closed in the default model.

21. MAR00553
   0.0001 (10Z)-heptadecenoyl-CoA + 0.0001 (11Z)-docosenoyl-CoA + 0.0001 (11Z)-eicosenoyl-CoA + 0.0001 (11Z,14Z)-eicosadienoyl-CoA + 0.0001 (11Z,14Z,17Z)-eicosatrienoyl-CoA + 0.0001 (13Z)-docosenoyl-CoA + 0.0001 (13Z)-eicosenoyl-CoA + 0.0001 (13Z)-octadecenoyl-CoA + 0.0001 (13Z,16Z)-docosadienoyl-CoA + 0.0001 (15Z)-tetracosenoyl-CoA + 0.0016 (4Z,7Z,10Z,13Z,16Z)-docosapentaenoyl-CoA + 0.0081 (4Z,7Z,10Z,13Z,16Z,19Z)-docosahexaenoyl-CoA + 0.0001 (5Z,8Z,11Z)-eicosatrienoyl-CoA + 0.0003 (5Z,8Z,11Z,14Z,17Z)-eicosapentaenoyl-CoA + 0.0001 (6Z,9Z)-octadecadienoyl-CoA + 0.0025 (6Z,9Z,12Z,15Z)-octadecatetraenoyl-CoA + 0.0001 (6Z,9Z,12Z,15Z,18Z)-tetracosapentaenoyl-CoA + 0.0001 (6Z,9Z,12Z,15Z,18Z,21Z)-tetracosahexaenoyl-CoA + 0.0001 (7Z)-octadecenoyl-CoA + 0.0001 (7Z)-tetradecenoyl-CoA + 0.0032 (7Z,10Z,13Z,16Z)-docosatetraenoyl-CoA + 0.0018 (7Z,10Z,13Z,16Z,19Z)-docosapentaenoyl-CoA + 0.0001 (8Z,11Z)-eicosadienoyl-CoA + 0.0001 (8Z,11Z,14Z,17Z)-eicosatetraenoyl-CoA + 0.0001 (9E)-octadecenoyl-CoA + 0.0001 (9E)-tetradecenoyl-CoA + 0.0001 (9Z,12Z,15Z,18Z)-tetracosatetraenoyl-CoA + 0.0001 (9Z,12Z,15Z,18Z,21Z)-tetracosapentaenoyl-CoA + 0.0001 10,13,16,19-docosatetraenoyl-CoA + 0.0001 10,13,16-docosatrienoyl-CoA + 0.0001 12,15,18,21-tetracosatetraenoyl-CoA + 0.0001 13,16,19-docosatrienoyl-CoA + 0.0001 5-tetradecenoyl-CoA + 0.0229 7-hexadecenoyl-CoA + 0.0001 9-eicosenoyl-CoA + 0.0001 9-heptadecenoyl-CoA + 0.0521 arachidonyl-CoA + 0.0217 cis-vaccenoyl-CoA + 0.0023 dihomo-gamma-linolenoyl-CoA + 0.0001 docosanoyl-CoA + 0.0001 eicosanoyl-CoA + 0.003 gamma-linolenoyl-CoA + 0.0001 heneicosanoyl-CoA + 0.0001 heptadecanoyl-CoA + 0.0001 hexacosanoyl-CoA + 0.0001 hexacosenoyl-CoA + 0.0001 lauroyl-CoA + 0.0119 linolenoyl-CoA + 0.281 linoleoyl-CoA + 0.0024 myristoyl-CoA + 0.0001 nonadecanoyl-CoA + 0.4226 oleoyl-CoA + 0.0001 palmitoleoyl-CoA + 0.12 palmitoyl-CoA + 0.0001 pentadecanoyl-CoA + 0.0384 stearoyl-CoA + 0.0001 tetracosanoyl-CoA + 0.0001 tricosanoyl-CoA + 0.0001 tridecanoyl-CoA → acyl-CoA-bile-PC pool  (cytosol)
   Evidence: PMID 3111757

22. cholesterol-ester pool formation and breakdown
   cholesterol-ester pool ⇌ 0.0004 cholesterol-ester-10,13,16,19-docosa + 0.0004 cholesterol-ester-10,13,16-docosa + 0.0004 cholesterol-ester-10-hepta + 0.0004 cholesterol-ester-11,14,17-eico + 0.0004 cholesterol-ester-11,14-eicosa + 0.0004 cholesterol-ester-11-docose + 0.0004 cholesterol-ester-11-eico + 0.0004 cholesterol-ester-12,15,18,21-tetracosa + 0.0004 cholesterol-ester-13,16,19-doco + 0.0004 cholesterol-ester-13,16-docosa + 0.0004 cholesterol-ester-13-docose + 0.0004 cholesterol-ester-13-eicose + 0.0004 cholesterol-ester-13-octade + 0.0004 cholesterol-ester-15-tetra + 0.0278 cholesterol-ester-4,7,10,13,16,19-doco + 0.0038 cholesterol-ester-4,7,10,13,16-docosa + 0.0116 cholesterol-ester-5,8,11,14,17-eico + 0.0004 cholesterol-ester-5,8,11-eico + 0.0004 cholesterol-ester-5-tetra + 0.0004 cholesterol-ester-6,9,12,15,18,21-tetra + 0.0004 cholesterol-ester-6,9,12,15,18-tetraco + 0.0025 cholesterol-ester-6,9,12,15-octa + 0.0004 cholesterol-ester-6,9-octa + 0.0059 cholesterol-ester-7,10,13,16,19-docosa + 0.0014 cholesterol-ester-7,10,13,16-docosa + 0.0004 cholesterol-ester-7-hexa + 0.0004 cholesterol-ester-7-octade + 0.0004 cholesterol-ester-7-tetrade + 0.0115 cholesterol-ester-8,11,14,17-eico + 0.0004 cholesterol-ester-8,11-eico + 0.0004 cholesterol-ester-9,12,15,18,21-tetra + 0.0004 cholesterol-ester-9,12,15,18-tetraco + 0.0004 cholesterol-ester-9-eicose + 0.0004 cholesterol-ester-9-heptade + 0.0004 cholesterol-ester-9-octa + 0.0004 cholesterol-ester-9-tetrade + 0.1083 cholesterol-ester-arach + 0.025 cholesterol-ester-cis-vac + 0.0215 cholesterol-ester-dihomo-gamma + 0.0004 cholesterol-ester-docosa + 0.0004 cholesterol-ester-eico + 0.0029 cholesterol-ester-gamma-lin + 0.0004 cholesterol-ester-heneico + 0.0004 cholesterol-ester-hepta + 0.0004 cholesterol-ester-hexacosa + 0.0004 cholesterol-ester-hexecose + 0.0004 cholesterol-ester-laur + 0.1915 cholesterol-ester-lin + 0.0084 cholesterol-ester-linolen + 0.0133 cholesterol-ester-myrist + 0.0004 cholesterol-ester-nanode + 0.1545 cholesterol-ester-ol + 0.222 cholesterol-ester-palm + 0.0219 cholesterol-ester-palmn + 0.0004 cholesterol-ester-penta + 0.1498 cholesterol-ester-stea + 0.0004 cholesterol-ester-tetraco + 0.0004 cholesterol-ester-trico + 0.0004 cholesterol-ester-tridec  (endoplasmic reticulum)

23. MAR00031
   0.19 1,2-diacylglycerol-LD-TAG pool + 0.0014 1-acyl-PE pool + 0.0024 1-radyl-2-acyl-sn-glycero-3-phosphocholine + 0.0006 2-lysolecithin pool + 0.005 cholesterol + 0.34 cholesterol-ester pool + 0.0008 O-1-alk-1-enyl-2-acyl-sn-glycero-3-phosphoethanolamine + 0.0092 PC-LD pool + 0.0034 PE-LD pool + 0.0016 PI pool + 0.0002 PS-LD pool + 0.0004 SM pool + 0.44 TAG-LD pool + 0.005 fatty acid pool → lipid droplet  (cytosol)
   Genes: PLIN3 or FITM1 or PLIN2 or PLIN1 or PLIN4 or BSCL2 or CIDEA or FITM2 Closed in the default model.

24. MAR00032
   lipid droplet → 0.19 1,2-diacylglycerol-LD-TAG pool + 0.0014 1-acyl-PE pool + 0.0024 1-radyl-2-acyl-sn-glycero-3-phosphocholine + 0.0006 2-lysolecithin pool + 0.005 cholesterol + 0.34 cholesterol-ester pool + 0.0008 O-1-alk-1-enyl-2-acyl-sn-glycero-3-phosphoethanolamine + 0.0092 PC-LD pool + 0.0034 PE-LD pool + 0.0016 PI pool + 0.0002 PS-LD pool + 0.0004 SM pool + 0.44 TAG-LD pool + 0.005 fatty acid pool  (cytosol)
   Genes: PRKACA or PRKACB or PRKACG or FABP4 or PPP1CA or PPP1CC or PPP1CB Closed in the default model.

25. Fatty acid pool formation and breakdown
   fatty acid pool ⇌ 0.0004 (10Z)-heptadecenoic acid + 0.0004 (11Z,14Z)-eicosadienoic acid + 0.0004 (11Z,14Z,17Z)-eicosatrienoic acid + 0.0004 (13Z)-eicosenoic acid + 0.0004 (13Z)-octadecenoic acid + 0.0004 (13Z,16Z)-docosadienoic acid + 0.0038 (4Z,7Z,10Z,13Z,16Z)-DPA + 0.0004 (6Z,9Z)-octadecadienoic acid + 0.0004 (6Z,9Z,12Z,15Z,18Z)-TPA + 0.0004 (6Z,9Z,12Z,15Z,18Z,21Z)-THA + 0.0004 (7Z)-octadecenoic acid + 0.0004 (7Z)-tetradecenoic acid + 0.0004 (9E)-tetradecenoic acid + 0.0004 (9Z,12Z,15Z,18Z)-TTA + 0.0004 (9Z,12Z,15Z,18Z,21Z)-TPA + 0.0004 10,13,16,19-docosatetraenoic acid + 0.0004 10,13,16-docosatriynoic acid + 0.0004 12,15,18,21-tetracosatetraenoic acid + 0.0004 13,16,19-docosatrienoic acid + 0.0004 7-palmitoleic acid + 0.0004 8,11-eicosadienoic acid + 0.0004 9-eicosenoic acid + 0.0004 9-heptadecylenic acid + 0.0014 adrenic acid + 0.1083 arachidonate + 0.0004 behenic acid + 0.0004 cerotic acid + 0.0004 cis-cetoleic acid + 0.0004 cis-erucic acid + 0.0004 cis-gondoic acid + 0.025 cis-vaccenic acid + 0.0278 DHA + 0.0215 dihomo-gamma-linolenate + 0.0059 DPA + 0.0004 eicosanoate + 0.0004 elaidate + 0.0116 EPA + 0.0029 gamma-linolenate + 0.0004 henicosanoic acid + 0.0004 lauric acid + 0.0004 lignocerate + 0.1915 linoleate + 0.0084 linolenate + 0.0004 margaric acid + 0.0004 mead acid + 0.0133 myristic acid + 0.0004 nervonic acid + 0.0004 nonadecylic acid + 0.1545 oleate + 0.0115 omega-3-arachidonic acid + 0.222 palmitate + 0.0219 palmitolate + 0.0004 pentadecylic acid + 0.0004 physeteric acid + 0.1498 stearate + 0.0025 stearidonic acid + 0.0004 tricosanoic acid + 0.0004 tridecylic acid + 0.0004 ximenic acid  (cytosol)

Subsystem: Pool reactions